A KEGG organism pathway
Organism: Poseidonibacter parvus (Prokaryotes > Bacteria > Campylobacterota > Poseidonibacter)
The steps and any description are KEGG's general ones. This genome's genes are matched to them by orthology.

Reaction sequence 1:
1) ADP => dADP. dADP + Thioredoxin disulfide + H2O <=> Thioredoxin + ADP (R02017, EC 1.17.4.1). Catalysed by ribonucleoside-diphosphate reductase alpha chain: LPB137_00060; ribonucleoside-diphosphate reductase beta chain: LPB137_00065.
2) dADP <=> dATP. ATP + dADP <=> ADP + dATP (R01137, EC 2.7.4.6). Catalysed by nucleoside-diphosphate kinase: LPB137_12285.
3) New starting compound: GDP => dGDP. dGDP + Thioredoxin disulfide + H2O <=> GDP + Thioredoxin (R02019, EC 1.17.4.1). Catalysed by ribonucleoside-diphosphate reductase alpha chain: LPB137_00060; ribonucleoside-diphosphate reductase beta chain: LPB137_00065.
4) dGDP <=> dGTP. ATP + dGDP <=> ADP + dGTP (R01857, EC 2.7.4.6). Catalysed by nucleoside-diphosphate kinase: LPB137_12285.
5) New starting compound: CDP => dCDP. dCDP + Thioredoxin disulfide + H2O <=> Thioredoxin + CDP (R02024, EC 1.17.4.1). Catalysed by ribonucleoside-diphosphate reductase alpha chain: LPB137_00060; ribonucleoside-diphosphate reductase beta chain: LPB137_00065.
6) dCDP <=> dCTP. ATP + dCDP <=> ADP + dCTP (R02326, EC 2.7.4.6). Catalysed by nucleoside-diphosphate kinase: LPB137_12285.
7) New starting compound: UDP <=> dUDP. dUDP + Thioredoxin disulfide + H2O <=> Thioredoxin + UDP (R02018, EC 1.17.4.1). Catalysed by ribonucleoside-diphosphate reductase alpha chain: LPB137_00060; ribonucleoside-diphosphate reductase beta chain: LPB137_00065.
8) dUDP <=> dUTP. ATP + dUDP <=> ADP + dUTP (R02331, EC 2.7.4.6). Catalysed by nucleoside-diphosphate kinase: LPB137_12285.

Reaction sequence 2:
1) IMP => Xanthosine 5'-phosphate. IMP + NAD+ + H2O <=> Xanthosine 5'-phosphate + NADH + H+ (R01130, EC 1.1.1.205). Catalysed by IMP dehydrogenase: LPB137_06565.
2) Xanthosine 5'-phosphate => GMP. ATP + Xanthosine 5'-phosphate + Ammonia <=> AMP + Diphosphate + GMP (R01230, EC 6.3.5.2). Catalysed by GMP synthase (glutamine-hydrolysing): LPB137_09280, LPB137_09745. Alternatively: ATP + Xanthosine 5'-phosphate + L-Glutamine + H2O <=> AMP + Diphosphate + GMP + L-Glutamate (R01231, EC 6.3.5.2). Catalysed by GMP synthase (glutamine-hydrolysing): LPB137_09280, LPB137_09745.
3) GMP <=> GDP. ATP + GMP <=> ADP + GDP (R00332, EC 2.7.4.8). Catalysed by guanylate kinase: LPB137_03510.
4) GDP <=> GTP. ATP + GDP <=> ADP + GTP (R00330, EC 2.7.4.6). Catalysed by nucleoside-diphosphate kinase: LPB137_12285.

Reaction sequence 3:
1) UMP <=> UDP. ATP + UMP <=> ADP + UDP (R00158, EC 2.7.4.22). Catalysed by uridylate kinase: LPB137_04250.
2) UDP <=> UTP. ATP + UDP <=> ADP + UTP (R00156, EC 2.7.4.6). Catalysed by nucleoside-diphosphate kinase: LPB137_12285.
3) UTP => CTP. ATP + UTP + Ammonia <=> ADP + Orthophosphate + CTP (R00571, EC 6.3.4.2). Catalysed by CTP synthase: LPB137_13595. Alternatively: ATP + UTP + L-Glutamine + H2O <=> ADP + Orthophosphate + CTP + L-Glutamate (R00573, EC 6.3.4.2). Catalysed by CTP synthase: LPB137_13595.
4) CTP <=> CDP. ATP + CDP <=> ADP + CTP (R00570, EC 2.7.4.6). Catalysed by nucleoside-diphosphate kinase: LPB137_12285.

Reaction sequence 4:
1) IMP => N6-(1,2-Dicarboxyethyl)-AMP. GTP + IMP + L-Aspartate <=> GDP + Orthophosphate + N6-(1,2-Dicarboxyethyl)-AMP (R01135, EC 6.3.4.4). Catalysed by adenylosuccinate synthase: LPB137_00775.
2) N6-(1,2-Dicarboxyethyl)-AMP => AMP. N6-(1,2-Dicarboxyethyl)-AMP <=> Fumarate + AMP (R01083, EC 4.3.2.2). Catalysed by adenylosuccinate lyase: LPB137_00055.
3) AMP <=> ADP. ATP + AMP <=> 2 ADP (R00127, EC 2.7.4.3). Catalysed by adenylate kinase: LPB137_04660, LPB137_06600.
4) ADP <=> ATP. ATP + NDP <=> ADP + Nucleoside triphosphate (R00331, EC 2.7.4.6). Catalysed by nucleoside-diphosphate kinase: LPB137_12285.

Reaction sequence 5 (genes listed for only part of it):
1) UDP <=> dUDP. Reaction R02018 (LPB137_00060, LPB137_00065), as in step 7 of reaction sequence 1.
2) dUDP <=> dUTP. Reaction R02331 (LPB137_12285), as in step 8 of reaction sequence 1.
3) dUTP => dUMP. Reaction R02100. No gene is listed for this step.
4) dUMP => dTMP. dUMP + 5,10-Methylenetetrahydrofolate <=> Dihydrofolate + dTMP (R02101, EC 2.1.1.45). Catalysed by thymidylate synthase: LPB137_12200.
5) dTMP => dTDP. ATP + dTMP <=> ADP + dTDP (R02094, EC 2.7.4.9). Catalysed by dTMP kinase: LPB137_08900.
6) dTDP <=> dTTP. ATP + dTDP <=> ADP + dTTP (R02093, EC 2.7.4.6). Catalysed by nucleoside-diphosphate kinase: LPB137_12285.

Reaction sequence 6 (genes listed for only part of it):
1) AMP => IMP. Reaction R00181. No gene is listed for this step.
2) IMP => Inosine. IMP + H2O <=> Inosine + Orthophosphate (R01126, EC 3.1.3.5). Catalysed by 5'-nucleotidase: LPB137_10640; 5'/3'-nucleotidase: LPB137_13635.
3) From the substrate of step 1: AMP => Adenosine. AMP + H2O <=> Adenosine + Orthophosphate (R00183, EC 3.1.3.5). Catalysed by 5'-nucleotidase: LPB137_10640; 5'/3'-nucleotidase: LPB137_13635.
4) Adenosine => Inosine. Adenosine + H2O <=> Inosine + Ammonia (R01560, EC 3.5.4.4). Catalysed by purine-nucleoside/S-methyl-5'-thioadenosine phosphorylase / adenosine deaminase: LPB137_08090.
5) Inosine <=> Hypoxanthine. Inosine + Orthophosphate <=> Hypoxanthine + alpha-D-Ribose 1-phosphate (R01863, EC 2.4.2.1). Catalysed by purine-nucleoside/S-methyl-5'-thioadenosine phosphorylase / adenosine deaminase: LPB137_08090; purine/pyrimidine-nucleoside phosphorylase: LPB137_04445, LPB137_06485.
6) Hypoxanthine => Xanthine. Reaction R01768 or R01769. No gene is listed for this step.
7) Xanthine => Urate. Reaction R02103 or R02107. No gene is listed for this step.

Reaction sequence 7 (genes listed for only part of it):
1) GMP => Guanosine. GMP + H2O <=> Guanosine + Orthophosphate (R01227, EC 3.1.3.5). Catalysed by 5'-nucleotidase: LPB137_10640; 5'/3'-nucleotidase: LPB137_13635.
2) Guanosine <=> Guanine. Guanosine + Orthophosphate <=> Guanine + alpha-D-Ribose 1-phosphate (R02147, EC 2.4.2.1). Catalysed by purine-nucleoside/S-methyl-5'-thioadenosine phosphorylase / adenosine deaminase: LPB137_08090; purine/pyrimidine-nucleoside phosphorylase: LPB137_04445, LPB137_06485.
3) Guanine => Xanthine. Reaction R01676. No gene is listed for this step.
4) Xanthine => Urate. Reaction R02103 or R02107. No gene is listed for this step.

Further reactions:
- Adenine <=> AMP. AMP + Diphosphate <=> Adenine + 5-Phospho-alpha-D-ribose 1-diphosphate (R00190, EC 2.4.2.7). Catalysed by adenine phosphoribosyltransferase: LPB137_04315.
- Adenine => Hypoxanthine. Adenine + H2O <=> Hypoxanthine + Ammonia (R01244, EC 3.5.4.2). Catalysed by adenine deaminase: LPB137_06655.
- dGMP => Deoxyguanosine. dGMP + H2O <=> Deoxyguanosine + Orthophosphate (R01968, EC 3.1.3.5). Catalysed by 5'-nucleotidase: LPB137_10640; 5'/3'-nucleotidase: LPB137_13635.
- Guanine => GMP. GMP + Diphosphate <=> Guanine + 5-Phospho-alpha-D-ribose 1-diphosphate (R01229, EC 2.4.2.22). Catalysed by xanthine phosphoribosyltransferase: LPB137_09650.
- dGMP <=> dGDP. ATP + dGMP <=> ADP + dGDP (R02090, EC 2.7.4.8). Catalysed by guanylate kinase: LPB137_03510.
- Uracil => UMP. UMP + Diphosphate <=> Uracil + 5-Phospho-alpha-D-ribose 1-diphosphate (R00966, EC 2.4.2.9). Catalysed by uracil phosphoribosyltransferase: LPB137_09625.
- UMP => Uridine. UMP + H2O <=> Uridine + Orthophosphate (R00963, EC 3.1.3.5). Catalysed by 5'-nucleotidase: LPB137_10640; 5'/3'-nucleotidase: LPB137_13635.
- Uridine <=> Uracil. Uridine + Orthophosphate <=> Uracil + alpha-D-Ribose 1-phosphate (R01876, EC 2.4.2.2). Catalysed by purine/pyrimidine-nucleoside phosphorylase: LPB137_04445, LPB137_06485.
- CMP => Cytidine. CMP + H2O <=> Cytidine + Orthophosphate (R00511, EC 3.1.3.5). Catalysed by 5'-nucleotidase: LPB137_10640; 5'/3'-nucleotidase: LPB137_13635.
- Cytidine <=> Cytosine. Cytidine + Orthophosphate <=> Cytosine + alpha-D-Ribose 1-phosphate (R02296, EC 2.4.2.2). Catalysed by purine/pyrimidine-nucleoside phosphorylase: LPB137_04445, LPB137_06485.
- dCMP => dUMP. dCMP + H2O <=> dUMP + Ammonia (R01663, EC 3.5.4.12). Catalysed by dCMP deaminase: LPB137_00270.
- dUMP => dUDP. ATP + dUMP <=> ADP + dUDP (R02098, EC 2.7.4.9). Catalysed by dTMP kinase: LPB137_08900.
- dUMP => Deoxyuridine. dUMP + H2O <=> Deoxyuridine + Orthophosphate (R02102, EC 3.1.3.5). Catalysed by 5'-nucleotidase: LPB137_10640; 5'/3'-nucleotidase: LPB137_13635.
- dCMP => Deoxycytidine. dCMP + H2O <=> Deoxycytidine + Orthophosphate (R01664, EC 3.1.3.5). Catalysed by 5'-nucleotidase: LPB137_10640; 5'/3'-nucleotidase: LPB137_13635.
- dTMP => Thymidine. dTMP + H2O <=> Thymidine + Orthophosphate (R01569, EC 3.1.3.5). Catalysed by 5'-nucleotidase: LPB137_10640; 5'/3'-nucleotidase: LPB137_13635.
- Thymidine <=> Thymine. Thymidine + Orthophosphate <=> Thymine + 2-Deoxy-D-ribose 1-phosphate (R01570, EC 2.4.2.2). Catalysed by purine/pyrimidine-nucleoside phosphorylase: LPB137_04445, LPB137_06485.
- dTTP => dTMP. dTTP + H2O <=> dTMP + Diphosphate (R11323, EC 3.6.1.-). Catalysed by nucleoside triphosphate pyrophosphatase: LPB137_01690.
- Adenosine <=> Adenine. Adenosine + Orthophosphate <=> Adenine + alpha-D-Ribose 1-phosphate (R01561, EC 2.4.2.1). Catalysed by purine-nucleoside/S-methyl-5'-thioadenosine phosphorylase / adenosine deaminase: LPB137_08090; purine/pyrimidine-nucleoside phosphorylase: LPB137_04445, LPB137_06485.
- Xanthine => Xanthosine 5'-phosphate. Xanthosine 5'-phosphate + Diphosphate <=> Xanthine + 5-Phospho-alpha-D-ribose 1-diphosphate (R02142, EC 2.4.2.22). Catalysed by xanthine phosphoribosyltransferase: LPB137_09650.
- Xanthosine 5'-phosphate => Xanthosine. Xanthosine 5'-phosphate + H2O <=> Xanthosine + Orthophosphate (R02719, EC 3.1.3.5). Catalysed by 5'-nucleotidase: LPB137_10640; 5'/3'-nucleotidase: LPB137_13635.
- Xanthosine <=> Xanthine. Xanthosine + Orthophosphate <=> Xanthine + alpha-D-Ribose 1-phosphate (R02297, EC 2.4.2.1). Catalysed by purine/pyrimidine-nucleoside phosphorylase: LPB137_04445, LPB137_06485.
- ATP => dATP. ATP + Formate <=> dATP + CO2 + H2O (R11634, EC 1.1.98.6). Catalysed by ribonucleoside-triphosphate reductase (formate): LPB137_07075.
- GTP => dGTP. GTP + Formate <=> dGTP + CO2 + H2O (R11633, EC 1.1.98.6). Catalysed by ribonucleoside-triphosphate reductase (formate): LPB137_07075.
- UTP => UMP. UTP + H2O <=> UMP + Diphosphate (R00662, EC 3.6.1.-). Catalysed by nucleoside triphosphate pyrophosphatase: LPB137_01690; UTP pyrophosphatase: LPB137_12055.
- UTP => dUTP. UTP + Formate <=> dUTP + CO2 + H2O (R11635, EC 1.1.98.6). Catalysed by ribonucleoside-triphosphate reductase (formate): LPB137_07075.
- CTP => CMP. CTP + H2O <=> CMP + Diphosphate (R00515, EC 3.6.1.-). Catalysed by nucleoside triphosphate pyrophosphatase: LPB137_01690.
- CTP => dCTP. CTP + Formate <=> dCTP + CO2 + H2O (R11636, EC 1.1.98.6). Catalysed by ribonucleoside-triphosphate reductase (formate): LPB137_07075.
- XTP => Xanthosine 5'-phosphate. XTP + H2O <=> Xanthosine 5'-phosphate + Diphosphate (R02720, EC 3.6.1.66). Catalysed by XTP/dITP diphosphohydrolase: LPB137_03665.
- dIDP <=> dITP. ATP + dIDP <=> ADP + dITP (R03530, EC 2.7.4.6). Catalysed by nucleoside-diphosphate kinase: LPB137_12285.
- dITP => 2'-Deoxyinosine 5'-phosphate. dITP + H2O <=> 2'-Deoxyinosine 5'-phosphate + Diphosphate (R03531, EC 3.6.1.66). Catalysed by XTP/dITP diphosphohydrolase: LPB137_03665.
- 2'-Deoxyinosine 5'-phosphate => Deoxyinosine. 2'-Deoxyinosine 5'-phosphate + H2O <=> Deoxyinosine + Orthophosphate (R12958, EC 3.1.3.5). Catalysed by 5'-nucleotidase: LPB137_10640; 5'/3'-nucleotidase: LPB137_13635.
- IDP <=> ITP. ATP + IDP <=> ADP + ITP (R00722, EC 2.7.4.6). Catalysed by nucleoside-diphosphate kinase: LPB137_12285.
- dAMP <=> dADP. ATP + dAMP <=> ADP + dADP (R01547, EC 2.7.4.3). Catalysed by adenylate kinase: LPB137_04660, LPB137_06600.
- dAMP => Deoxyadenosine. dAMP + H2O <=> Deoxyadenosine + Orthophosphate (R02088, EC 3.1.3.5). Catalysed by 5'-nucleotidase: LPB137_10640; 5'/3'-nucleotidase: LPB137_13635.

Name of this pathway: Nucleotide metabolism - Poseidonibacter parvus
KEGG pathway alp01232
Class: Pathway map

Modules complete in this genome:
- Adenine ribonucleotide biosynthesis, IMP => ADP,ATP (M00049)
- Guanine ribonucleotide biosynthesis, IMP => GDP,GTP (M00050)
- Pyrimidine ribonucleotide biosynthesis, UMP => UDP/UTP,CDP/CTP (M00052)
- Deoxyribonucleotide biosynthesis, ADP/GDP/CDP/UDP => dATP/dGTP/dCTP/dUTP (M00053)
